One subsystem of KBase model GCF_000317575.1, a genome-scale metabolic model of Stanieria cyanosphaera PCC 7437: 11 reactions and 8 genes.
The model file names no subsystems; reactions are grouped by the subsystem or pathway that their identifiers have in BiGG, VMH, KEGG or MetaCyc, so a group may be only a fragment of its pathway.

- H2O + ACP <-> 2 H+ + Phosphopantetheine + apo-ACP in the cytosol. [Acyl-carrier-protein] 4'-pantetheine-phosphohydrolase (EC 3.1.4.14), encoded by STA7437_RS07710.
- ATP + Phosphopantetheine <-> PPi + Dephospho-CoA in the cytosol. ATP:pantetheine-4'-phosphate adenylyltransferase (EC 2.7.7.3), encoded by STA7437_RS18755.
- ATP + Dephospho-CoA -> ADP + CoA + H+ in the cytosol. ATP:dephospho-CoA 3'-phosphotransferase (EC 2.7.1.24), encoded by STA7437_RS05945.
- ATP + PAN <-> ADP + H+ + 4-phosphopantothenate in the cytosol. ATP:pantothenate 4'-phosphotransferase (EC 2.7.1.33), encoded by STA7437_RS02725.
- CTP + L-Cysteine + 4-phosphopantothenate -> PPi + CMP + 2 H+ + (R)-4'-Phosphopantothenoyl-L-cysteine in the cytosol. (R)-4'-Phosphopantothenate:L-cysteine ligase (EC 6.3.2.5), encoded by STA7437_RS00420.
- H+ + (R)-4'-Phosphopantothenoyl-L-cysteine -> CO2 + Phosphopantetheine in the cytosol. N-[(R)-4'-Phosphopantothenoyl]-L-cysteine carboxy-lyase (EC 4.1.1.36), encoded by STA7437_RS00420.
- ATP + L-Cysteine + 4-phosphopantothenate -> PPi + AMP + 2 H+ + (R)-4'-Phosphopantothenoyl-L-cysteine in the cytosol. (R)-4'-Phosphopantothenate:L-cysteine ligase (EC 6.3.2.5, 6.3.2.51), encoded by STA7437_RS00420.
- NADP + Pantoate <-> NADPH + H+ + 2-Dehydropantoate in the cytosol. (R)-Pantoate:NADP+ 2-oxidoreductase (EC 1.1.1.169), encoded by STA7437_RS15975.
- H2O + 3-Methyl-2-oxobutanoate + 5-10-Methylenetetrahydrofolate <-> Tetrahydrofolate + 2-Dehydropantoate in the cytosol. 5,10-Methylenetetrahydrofolate:3-methyl-2-oxobutanoate hydroxymethyltransferase (EC 2.1.2.11), encoded by STA7437_RS18710.
- NADPH + H+ + ALCTT <-> NADP + 2,3-Dihydroxy-isovalerate in the cytosol. 2,3-Dihydroxy-3-methylbutanoate:NADP+ oxidoreductase (isomerizing) (EC 1.1.1.86), encoded by STA7437_RS15975.
- 2,3-Dihydroxy-isovalerate -> H2O + 3-Methyl-2-oxobutanoate in the cytosol. 2,3-Dihydroxy-3-methylbutanoate hydro-lyase (EC 4.2.1.9), encoded by STA7437_RS12550.

Genes: STA7437_RS00420, STA7437_RS12550, STA7437_RS05945, STA7437_RS18755, STA7437_RS07710, STA7437_RS02725, STA7437_RS15975, STA7437_RS18710

Subsystem: Pantothenate and CoA biosynthesis